polyphosphate metabolism in Nostoc punctiforme
Subsystem of Nostoc-punctiforme (paromita98/RECONSTRUCTION-OF-GENOME-SCALE-METABOLIC-MODEL), a genome-scale metabolic model of Nostoc punctiforme. It holds 3 reactions and 1 gene.

- PPi + ATP <-> ADP + Triphosphate in the cytosol. polyphosphate kinase (EC 2.7.4.1), encoded by NC_010628_1_7117773_7119794.
- H2O + Guanosine 5'-triphosphate,3'-diphosphate -> Phosphate + H+ + Guanosine 3',5'-bis(diphosphate) in the cytosol. Guanosine 3'-diphosphate 5'-triphosphate 5'-phosphohydrolase (EC 3.6.1.11), no gene assigned.
- Phosphate + ATP -> PPi + ADP in the cytosol. polyphosphate kinase (EC 2.7.4.1), encoded by NC_010628_1_7117773_7119794.